One subsystem of EMBL GEMs Sporobacter termitidis DSM 10068, a genome-scale metabolic model of Sporobacter termitidis DSM 10068: 23 reactions and 23 genes.
The model file names no subsystems; reactions are grouped by the subsystem or pathway that their identifiers have in BiGG, VMH, KEGG or MetaCyc, so a group may be only a fragment of its pathway.

- L-Aspartate + GTP + IMP → N6-(1,2-Dicarboxyethyl)-AMP + GDP + 2 H+ + Phosphate in the cytosol. Adenylosuccinate synthase (EC 6.3.4.4), encoded by WP_073076587.1.
- N6-(1,2-Dicarboxyethyl)-AMP ⇌ AMP + Fumarate in the cytosol. Adenylsuccinate lyase (EC 4.3.2.2), encoded by WP_073075780.1.
- (S)-2-[5-Amino-1-(5-phospho-D-ribosyl)imidazole-4-carboxamido]succinate ⇌ 5-Amino-1-(5-Phospho-D-ribosyl)imidazole-4-carboxamide + Fumarate in the cytosol. Adenylosuccinate lyase (EC 4.3.2.2), encoded by WP_073075780.1.
- 10-Formyltetrahydrofolate + 5-Amino-1-(5-Phospho-D-ribosyl)imidazole-4-carboxamide ⇌ 5-Formamido-1-(5-phospho-D-ribosyl)imidazole-4-carboxamide + 5,6,7,8-Tetrahydrofolate in the cytosol. Phosphoribosylaminoimidazolecarboxamide formyltransferase (EC 2.1.2.3), encoded by WP_073077525.1.
- H2O + IMP ⇌ 5-Formamido-1-(5-phospho-D-ribosyl)imidazole-4-carboxamide in the cytosol. IMP cyclohydrolase (EC 3.5.4.10), encoded by WP_073077525.1.
- 10-Formyltetrahydrofolate + N1-(5-Phospho-D-ribosyl)glycinamide ⇌ N2-Formyl-N1-(5-phospho-D-ribosyl)glycinamide + H+ + 5,6,7,8-Tetrahydrofolate in the cytosol. Phosphoribosylglycinamide formyltransferase (EC 2.1.2.2), encoded by WP_073077530.1.
- ATP + N2-Formyl-N1-(5-phospho-D-ribosyl)glycinamide + L-Glutamine + H2O → ADP + 2-(Formamido)-N1-(5-phospho-D-ribosyl)acetamidine + L-Glutamate + H+ + Phosphate in the cytosol. Phosphoribosylformylglycinamidine synthase (EC 6.3.5.3), encoded by WP_073079802.1.
- ATP + 2-(Formamido)-N1-(5-phospho-D-ribosyl)acetamidine → ADP + 5-amino-1-(5-phospho-D-ribosyl)imidazole + 2 H+ + Phosphate in the cytosol. Phosphoribosylaminoimidazole synthase (EC 6.3.3.1), encoded by WP_073077532.1.
- 5-amino-1-(5-phospho-D-ribosyl)imidazole + ATP + Bicarbonate → 5-phosphoribosyl-5-carboxyaminoimidazole + ADP + H+ + Phosphate in the cytosol. Phosphoribosylaminoimidazole carboxylase (EC 6.3.4.18), encoded by WP_073077416.1.
- 5-amino-1-(5-phospho-D-ribosyl)imidazole-4-carboxylate ⇌ 5-phosphoribosyl-5-carboxyaminoimidazole in the cytosol. Phosphoribosylaminoimidazole carboxylase (mutase rxn) (EC 5.4.99.18), encoded by WP_073077416.1 or WP_073077536.1.
- L-Aspartate + Carbamoyl phosphate → N-Carbamoyl-L-aspartate + H+ + Phosphate in the cytosol. Aspartate carbamoyltransferase (EC 2.1.3.2), no gene assigned.
- (S)-Dihydroorotate + H2O ⇌ N-Carbamoyl-L-aspartate + H+ in the cytosol. Dihydroorotase (EC 3.5.2.3), encoded by WP_073076778.1 or WP_073078515.1.
- ATP + L-Glutamine + H2O + UTP → ADP + CTP + L-Glutamate + 2 H+ + Phosphate in the cytosol. CTP synthase (glutamine) (EC 6.3.4.2), encoded by WP_073076584.1.
- (S)-Dihydroorotate + Menaquinone 8 → Menaquinol 8 + Orotate in the cytosol. Dihydroorotic acid (menaquinone-8), encoded by WP_073077538.1 and WP_084726340.1.
- Orotidine 5'-phosphate + Diphosphate ⇌ Orotate + 5-Phospho-alpha-D-ribose 1-diphosphate in the cytosol. Orotate phosphoribosyltransferase (EC 2.4.2.10), encoded by WP_073076493.1.
- L-Glutamine + H2O + 5-Phospho-alpha-D-ribose 1-diphosphate → L-Glutamate + Diphosphate + 5-Phospho-beta-D-ribosylamine in the cytosol. Glutamine phosphoribosyldiphosphate amidotransferase (EC 2.4.2.14), encoded by WP_073075795.1.
- ATP + Glycine + 5-Phospho-beta-D-ribosylamine ⇌ ADP + N1-(5-Phospho-D-ribosyl)glycinamide + H+ + Phosphate in the cytosol. Phosphoribosylglycinamide synthase (EC 6.3.4.13), encoded by WP_073077524.1.
- (S)-Dihydroorotate + O2 → Hydrogen peroxide + Orotate in the cytosol. Dihydoorotic acid dehydrogenase  irreversible (EC 1.3.99.11), encoded by WP_073077538.1 and WP_084726340.1.
- H2O + IMP + Nicotinamide adenine dinucleotide → H+ + Nicotinamide adenine dinucleotide - reduced + Xanthosine 5'-phosphate in the cytosol. IMP dehydrogenase (EC 1.1.1.205), encoded by WP_073076415.1 or WP_073079123.1 or WP_073081469.1.
- ATP + L-Glutamine + H2O + Xanthosine 5'-phosphate → AMP + L-Glutamate + GMP + 2 H+ + Diphosphate in the cytosol. GMP synthase (EC 6.3.5.2), encoded by WP_073076734.1.
- DATP + GMP ⇌ DADP + GDP in the cytosol. Guanylate kinase  GMPdATP (EC 2.7.4.8), encoded by WP_084726212.1.
- H+ + Orotidine 5'-phosphate → CO2 + UMP in the cytosol. Orotidine-5'-phosphate decarboxylase (EC 4.1.1.23), encoded by WP_073076779.1.
- 5-amino-1-(5-phospho-D-ribosyl)imidazole-4-carboxylate + L-Aspartate + ATP → (S)-2-[5-Amino-1-(5-phospho-D-ribosyl)imidazole-4-carboxamido]succinate + ADP + H+ + Phosphate in the cytosol. Phosphoribosylaminoimidazolesuccinocarboxamide synthase (EC 6.3.2.6), encoded by WP_073077534.1.

Genes: WP_073075780.1, WP_073076587.1, WP_073077525.1, WP_073077416.1, WP_073077536.1, WP_073076584.1, WP_073077538.1, WP_084726340.1, WP_073076778.1, WP_073078515.1, WP_073077530.1, WP_084726212.1, WP_073075795.1, WP_073076734.1, WP_073076415.1, WP_073079123.1, WP_073081469.1, WP_073076779.1, WP_073076493.1, WP_073077524.1, WP_073077532.1, WP_073077534.1, WP_073079802.1

Subsystem: Purine and Pyrimidine Biosynthesis